One subsystem of AGORA 1.03 Bifidobacterium animalis lactis DSM 10140, a genome-scale metabolic model of Bifidobacterium animalis lactis DSM 10140: 122 reactions and 60 genes.

- acetaldehyde [extracellular space] <=> acetaldehyde [cytosol]. Acetaldehyde Reversible Transport, no gene assigned.
- acetate [extracellular space] + H+ [extracellular space] <=> acetate [cytosol] + H+ [cytosol]. Acetate Reversible Transport via Proton Symport, no gene assigned.
- L-alanyl-L-aspartate [extracellular space] + ATP [cytosol] + H2O [cytosol] => ADP [cytosol] + L-alanyl-L-aspartate [cytosol] + H+ [cytosol] + phosphate [cytosol]. L-alanyl-L-aspartate transport via ABC system, encoded by 555970.12.peg.1301 or 555970.12.peg.1209.
- L-alanyl-L-glutamine [extracellular space] + ATP [cytosol] + H2O [cytosol] => ADP [cytosol] + L-alanyl-L-glutamine [cytosol] + H+ [cytosol] + phosphate [cytosol]. L-alanyl-L-glutamine transport via ABC system, encoded by 555970.12.peg.1301 or 555970.12.peg.1209.
- L-alanyl-L-glutamate [extracellular space] + ATP [cytosol] + H2O [cytosol] => ADP [cytosol] + L-alanyl-L-glutamate [cytosol] + H+ [cytosol] + phosphate [cytosol]. L-alanyl-L-glutamate transport via ABC system, encoded by 555970.12.peg.1301 or 555970.12.peg.1209.
- L-alanylglycine [extracellular space] + ATP [cytosol] + H2O [cytosol] => ADP [cytosol] + L-alanylglycine [cytosol] + H+ [cytosol] + phosphate [cytosol]. L-alanylglycine transport via ABC system, encoded by 555970.12.peg.1301 or 555970.12.peg.1209.
- L-alanyl-L-histidine [extracellular space] + ATP [cytosol] + H2O [cytosol] => ADP [cytosol] + L-alanyl-L-histidine [cytosol] + H+ [cytosol] + phosphate [cytosol]. L-alanyl-L-histidine transport via ABC system, encoded by 555970.12.peg.1301 or 555970.12.peg.1209.
- L-alanyl-L-leucine [extracellular space] + ATP [cytosol] + H2O [cytosol] => ADP [cytosol] + L-alanyl-L-leucine [cytosol] + H+ [cytosol] + phosphate [cytosol]. L-alanyl-L-leucine transport via ABC system, encoded by 555970.12.peg.1301 or 555970.12.peg.1209.
- L-alanyl-L-threonine [extracellular space] + ATP [cytosol] + H2O [cytosol] => ADP [cytosol] + L-alanyl-L-threonine [cytosol] + H+ [cytosol] + phosphate [cytosol]. L-alanyl-L-threonine transport via ABC system, encoded by 555970.12.peg.1301 or 555970.12.peg.1209.
- L-alanine [extracellular space] + H+ [extracellular space] <=> L-alanine [cytosol] + H+ [cytosol]. L-Alanine Reversible Transport via Proton Symport, no gene assigned.
- L-arabinose [extracellular space] + ATP [cytosol] + H2O [cytosol] => ADP [cytosol] + L-arabinose [cytosol] + H+ [cytosol] + phosphate [cytosol]. L-arabinose transport via ABC system (EC 3.6.3.17), encoded by 555970.12.peg.1595 and (555970.12.peg.1575 or 555970.12.peg.1597) and 555970.12.peg.1596.
- L-argininium(1+) [extracellular space] + H+ [extracellular space] => L-argininium(1+) [cytosol] + H+ [cytosol]. L arginine transport in via proton symport, no gene assigned.
- L-argininium(1+) [extracellular space] + Ornithine [cytosol] <=> L-argininium(1+) [cytosol] + Ornithine [extracellular space]. Y+Lat2 Utilized Transport, encoded by 555970.12.peg.1298.
- ATP [cytosol] + H2O [cytosol] + Ornithine [extracellular space] => ADP [cytosol] + H+ [cytosol] + Ornithine [cytosol] + phosphate [cytosol]. ornithine transport via ABC system (EC 3.6.3.21), encoded by 555970.12.peg.1284.
- L-asparagine [extracellular space] + H+ [extracellular space] <=> L-asparagine [cytosol] + H+ [cytosol]. L-asparagine reversible transport via proton symport, no gene assigned.
- L-aspartate(1-) [extracellular space] + H+ [extracellular space] <=> L-aspartate(1-) [cytosol] + H+ [cytosol]. L-aspartate reversible transport via proton symport, no gene assigned.
- ATP [cytosol] + Biotin [extracellular space] + H2O [cytosol] => ADP [cytosol] + Biotin [cytosol] + H+ [cytosol] + phosphate [cytosol]. Biotin transport via ABC system, encoded by 555970.12.peg.329.
- ATP [cytosol] + butanesulfonate [extracellular space] + H2O [cytosol] => ADP [cytosol] + butanesulfonate [cytosol] + H+ [cytosol] + phosphate [cytosol]. butanesulfonate transport via ABC system, encoded by 555970.12.peg.1032 and 555970.12.peg.1031 and 555970.12.peg.1033.
- calcium(2+) [extracellular space] + H+ [cytosol] => calcium(2+) [cytosol] + H+ [extracellular space]. Calcium transport via proton antiport, irreversible, no gene assigned.
- ATP [cytosol] + Cadmium [cytosol] + H2O [cytosol] => ADP [cytosol] + Cadmium [extracellular space] + H+ [cytosol] + phosphate [cytosol]. cadmium transport out via ABC system (EC 3.6.3.3, 3.6.3.46), encoded by 555970.12.peg.102 or 555970.12.peg.1487 or 555970.12.peg.1060.
- ATP [cytosol] + L-cysteinylglycine [extracellular space] + H2O [cytosol] => ADP [cytosol] + L-cysteinylglycine [cytosol] + H+ [cytosol] + phosphate [cytosol]. L-cysteinylglycine transport via ABC system, encoded by 555970.12.peg.1301 or 555970.12.peg.1209.
- CO2 [extracellular space] <=> CO2 [cytosol]. CO2 Transporter via Diffusion, no gene assigned.
- Co2+ [cytosol] <=> Co2+ [extracellular space]. cobalt transport in/out via permease (no H+), encoded by 555970.12.peg.770.
- L-cysteine [extracellular space] + H+ [extracellular space] <=> L-cysteine [cytosol] + H+ [cytosol]. L-cysteine reversible transport via proton symport, no gene assigned.
- laurate [extracellular space] <=> laurate [cytosol]. Fatty acid (dodecanoate) transport via facilitated irreversible diffusion, no gene assigned.
- ATP [cytosol] + Dextrin [extracellular space] + H2O [cytosol] => ADP [cytosol] + Dextrin [cytosol] + H+ [cytosol] + phosphate [cytosol]. Dextrin uptake via ABC transporter, no gene assigned.
- ATP [cytosol] + ethanesulfonate [extracellular space] + H2O [cytosol] => ADP [cytosol] + ethanesulfonate [cytosol] + H+ [cytosol] + phosphate [cytosol]. ethanesulfonate transport via ABC system, encoded by 555970.12.peg.1032 and 555970.12.peg.1031 and 555970.12.peg.1033.
- ethanol [extracellular space] <=> ethanol [cytosol]. Ethanol Reversible Transport, no gene assigned.
- ATP [cytosol] + Fe2+ [extracellular space] + H2O [cytosol] => ADP [cytosol] + Fe2+ [cytosol] + H+ [cytosol] + phosphate [cytosol]. iron (II) transport via ABC system, encoded by 555970.12.peg.1050.
- ATP [cytosol] + Fe3+ [extracellular space] + H2O [cytosol] => ADP [cytosol] + Fe3+ [cytosol] + H+ [cytosol] + phosphate [cytosol]. iron (III) transport via ABC system (EC 3.6.3.30), no gene assigned.
- Folate [extracellular space] + H+ [extracellular space] <=> Folate [cytosol] + H+ [cytosol]. Folate transport via proton simport, no gene assigned.
- Formate [extracellular space] + H+ [extracellular space] <=> Formate [cytosol] + H+ [cytosol]. formate transport in via proton symport, no gene assigned.
- ATP [cytosol] + D-glucose [extracellular space] + H2O [cytosol] => ADP [cytosol] + D-glucose [cytosol] + H+ [cytosol] + phosphate [cytosol]. D-glucose transport via ABC system (EC 3.6.3.17), encoded by 555970.12.peg.1595 and (555970.12.peg.1575 or 555970.12.peg.1597) and 555970.12.peg.1596.
- ATP [cytosol] + L-glutamine [extracellular space] + H2O [cytosol] => ADP [cytosol] + L-glutamine [cytosol] + H+ [cytosol] + phosphate [cytosol]. L-glutamine transport via ABC system (EC 3.6.3.21), encoded by 555970.12.peg.1286.
- L-glutamate(1-) [extracellular space] + H+ [extracellular space] <=> L-glutamate(1-) [cytosol] + H+ [cytosol]. L-glutamate transport via proton symport, reversible, no gene assigned.
- ATP [cytosol] + Glycyl-L-asparagine [extracellular space] + H2O [cytosol] => ADP [cytosol] + Glycyl-L-asparagine [cytosol] + H+ [cytosol] + phosphate [cytosol]. Glycyl-L-asparagine transport via ABC system, encoded by 555970.12.peg.1301 or 555970.12.peg.1209.
- ATP [cytosol] + Glycyl-L-aspartate [extracellular space] + H2O [cytosol] => ADP [cytosol] + Glycyl-L-aspartate [cytosol] + H+ [cytosol] + phosphate [cytosol]. Glycyl-L-aspartate transport via ABC system, encoded by 555970.12.peg.1301 or 555970.12.peg.1209.
- ATP [cytosol] + Gly-Cys [extracellular space] + H2O [cytosol] => ADP [cytosol] + Gly-Cys [cytosol] + H+ [cytosol] + phosphate [cytosol]. Gly-Cys ABC transporter, encoded by 555970.12.peg.1301 or 555970.12.peg.1209.
- Glycerol [cytosol] <=> Glycerol [extracellular space]. Glycerol Transport via Channel, encoded by 555970.12.peg.1498.
- ATP [cytosol] + Glycyl-L-glutamine [extracellular space] + H2O [cytosol] => ADP [cytosol] + Glycyl-L-glutamine [cytosol] + H+ [cytosol] + phosphate [cytosol]. Glycyl-L-glutamine transport via ABC system, encoded by 555970.12.peg.1301 or 555970.12.peg.1209.
- ATP [cytosol] + Glycyl-L-glutamate [extracellular space] + H2O [cytosol] => ADP [cytosol] + Glycyl-L-glutamate [cytosol] + H+ [cytosol] + phosphate [cytosol]. Glycyl-L-glutamate transport via ABC system, encoded by 555970.12.peg.1301 or 555970.12.peg.1209.
- Glycylleucine [extracellular space] + H+ [extracellular space] => Glycylleucine [cytosol] + H+ [cytosol]. Transport of Glycylleucine by the Apical Pept1 Amino Acid Transporters, encoded by 555970.12.peg.1301 or 555970.12.peg.1209.
- ATP [cytosol] + Glycyl-L-methionine [extracellular space] + H2O [cytosol] => ADP [cytosol] + Glycyl-L-methionine [cytosol] + H+ [cytosol] + phosphate [cytosol]. Glycyl-L-methionine transport via ABC system, encoded by 555970.12.peg.1301 or 555970.12.peg.1209.
- ATP [cytosol] + Glycylphenylalanine [extracellular space] + H2O [cytosol] => ADP [cytosol] + Glycylphenylalanine [cytosol] + H+ [cytosol] + phosphate [cytosol]. Glycyl-L-phenylalanine transport via ABC system, encoded by 555970.12.peg.1301 or 555970.12.peg.1209.
- ATP [cytosol] + Glycylproline [extracellular space] + H2O [cytosol] => ADP [cytosol] + Glycylproline [cytosol] + H+ [cytosol] + phosphate [cytosol]. Glycyl-L-proline transport via ABC system, encoded by 555970.12.peg.1301 or 555970.12.peg.1209.
- ATP [cytosol] + Glycyl-L-tyrosine [extracellular space] + H2O [cytosol] => ADP [cytosol] + Glycyl-L-tyrosine [cytosol] + H+ [cytosol] + phosphate [cytosol]. Glycyl-L-tyrosine transport via ABC system, encoded by 555970.12.peg.1301 or 555970.12.peg.1209.
- Glycine [extracellular space] + H+ [extracellular space] <=> Glycine [cytosol] + H+ [cytosol]. Glycine Reversible Transport via Proton Symport, no gene assigned.
- H2O [extracellular space] <=> H2O [cytosol]. H2O Transport via Diffusion, no gene assigned.
- ATP [cytosol] + H2O [cytosol] + Protoheme [extracellular space] => ADP [cytosol] + H+ [cytosol] + Protoheme [cytosol] + phosphate [cytosol]. Heme transport via ABC system (EC 3.6.3.41), no gene assigned.
- ATP [cytosol] + H2O [cytosol] + hexanesulfonate [extracellular space] => ADP [cytosol] + H+ [cytosol] + hexanesulfonate [cytosol] + phosphate [cytosol]. hexanesulfonate transport via ABC system, encoded by 555970.12.peg.1032 and 555970.12.peg.1031 and 555970.12.peg.1033.
- ATP [cytosol] + H2O [cytosol] + Hg2+ [cytosol] => ADP [cytosol] + H+ [cytosol] + Hg2+ [extracellular space] + phosphate [cytosol]. Mercury (Hg+2) ABC transporter, encoded by 555970.12.peg.102 or 555970.12.peg.1487 or 555970.12.peg.1060.
- H+ [extracellular space] + L-histidine [extracellular space] <=> H+ [cytosol] + L-histidine [cytosol]. L-histidine reversible transport via proton symport, no gene assigned.
- Hypoxanthine [extracellular space] <=> Hypoxanthine [cytosol]. Hypoxanthine Transport, encoded by 555970.12.peg.367.
- ATP [cytosol] + H2O [cytosol] + L-isoleucine [extracellular space] => ADP [cytosol] + H+ [cytosol] + L-isoleucine [cytosol] + phosphate [cytosol]. L-isoleucine transport via ABC system, encoded by (555970.12.peg.139 or 555970.12.peg.143 or 555970.12.peg.180) or 555970.12.peg.136 or 555970.12.peg.138 or 555970.12.peg.137 or 555970.12.peg.135.
- H+ [extracellular space] + L-isoleucine [extracellular space] <=> H+ [cytosol] + L-isoleucine [cytosol]. L-isoleucine reversible transport via proton symport, encoded by 555970.12.peg.1058.
- ATP [cytosol] + H2O [cytosol] + Isethionic acid [extracellular space] => ADP [cytosol] + H+ [cytosol] + Isethionic acid [cytosol] + phosphate [cytosol]. isethionate transport via ABC system, encoded by 555970.12.peg.1032 and 555970.12.peg.1031 and 555970.12.peg.1033.
- H+ [extracellular space] + potassium [cytosol] <=> H+ [cytosol] + potassium [extracellular space]. potassium proton antiporter, encoded by 555970.12.peg.754 or 555970.12.peg.755.
- ATP [cytosol] + H2O [cytosol] + Lactose [extracellular space] => ADP [cytosol] + H+ [cytosol] + Lactose [cytosol] + phosphate [cytosol]. lactose transport via ABC system (import), no gene assigned.
- L-cysteate(1-) [extracellular space] + ATP [cytosol] + H2O [cytosol] => L-cysteate(1-) [cytosol] + ADP [cytosol] + H+ [cytosol] + phosphate [cytosol]. L-cysteate transport via ABC system, encoded by 555970.12.peg.1032 and 555970.12.peg.1031 and 555970.12.peg.1033.
- ATP [cytosol] + H2O [cytosol] + L-leucine [extracellular space] => ADP [cytosol] + H+ [cytosol] + L-leucine [cytosol] + phosphate [cytosol]. L-leucine transport via ABC system, encoded by (555970.12.peg.139 or 555970.12.peg.143 or 555970.12.peg.180) or 555970.12.peg.136 or 555970.12.peg.138 or 555970.12.peg.137 or 555970.12.peg.135.
- H+ [extracellular space] + L-leucine [extracellular space] <=> H+ [cytosol] + L-leucine [cytosol]. L-leucine reversible transport via proton symport, encoded by 555970.12.peg.1058.
- ATP [cytosol] + H2O [cytosol] + L-lysinium(1+) [extracellular space] => ADP [cytosol] + H+ [cytosol] + L-lysinium(1+) [cytosol] + phosphate [cytosol]. L-lysine transport via ABC system (EC 3.6.3.21), encoded by 555970.12.peg.1284.
- H+ [extracellular space] + (S)-lactate [extracellular space] <=> H+ [cytosol] + (S)-lactate [cytosol]. L-Lactate Reversible Transport via Proton Symport, no gene assigned.
- ATP [cytosol] + H2O [cytosol] + Maltohexaose [extracellular space] => ADP [cytosol] + H+ [cytosol] + Maltohexaose [cytosol] + phosphate [cytosol]. maltohexaose transport via ABC system, encoded by 555970.12.peg.1609 or (555970.12.peg.1567 or 555970.12.peg.528) or 555970.12.peg.1566 or (555970.12.peg.1565 or 555970.12.peg.530).
- ATP [cytosol] + H2O [cytosol] + maltotriose [extracellular space] => ADP [cytosol] + H+ [cytosol] + maltotriose [cytosol] + phosphate [cytosol]. Maltotriose transport via ABC system (EC 3.6.3), encoded by 555970.12.peg.1566 and (555970.12.peg.1567 or 555970.12.peg.528) and 555970.12.peg.1609 and (555970.12.peg.1565 or 555970.12.peg.530).
- ATP [cytosol] + H2O [cytosol] + Maltose [extracellular space] => ADP [cytosol] + H+ [cytosol] + Maltose [cytosol] + phosphate [cytosol]. maltose transport via ABC system (EC 3.6.3.19), encoded by 555970.12.peg.1609 or (555970.12.peg.1566 and (555970.12.peg.1567 or 555970.12.peg.528) and (555970.12.peg.1565 or 555970.12.peg.530)) or (555970.12.peg.1595 and (555970.12.peg.1575 or 555970.12.peg.1597) and 555970.12.peg.1596).
- ATP [cytosol] + H2O [cytosol] + mannotriose (beta-1,4) [extracellular space] => ADP [cytosol] + H+ [cytosol] + mannotriose (beta-1,4) [cytosol] + phosphate [cytosol]. mannotriose transport via ABC transporter, no gene assigned.
- ATP [cytosol] + H2O [cytosol] + Melibiose [extracellular space] => ADP [cytosol] + H+ [cytosol] + Melibiose [cytosol] + phosphate [cytosol]. melibiose transport via ABC system (import), no gene assigned.
- ATP [cytosol] + H2O [cytosol] + L-methionyl-L-alanine [extracellular space] => ADP [cytosol] + H+ [cytosol] + L-methionyl-L-alanine [cytosol] + phosphate [cytosol]. L-methionyl-L-alanine transport via ABC system, encoded by 555970.12.peg.1301 or 555970.12.peg.1209.
- ATP [cytosol] + H2O [cytosol] + D-Methionine [extracellular space] => ADP [cytosol] + H+ [cytosol] + D-Methionine [cytosol] + phosphate [cytosol]. D-methionine transport via ABC system, encoded by (555970.12.peg.1293 or 555970.12.peg.1102) and (555970.12.peg.1099 or 555970.12.peg.1291).
- ATP [cytosol] + H2O [cytosol] + L-Methionine Sulfoxide [extracellular space] => ADP [cytosol] + H+ [cytosol] + L-Methionine Sulfoxide [cytosol] + phosphate [cytosol]. L-methionine S-oxide transport via ABC system, encoded by (555970.12.peg.1293 or 555970.12.peg.1102) and (555970.12.peg.1099 or 555970.12.peg.1291).
- L-Methionine Sulfoxide + Reduced thioredoxin <=> H2O + L-methionine + Oxidized thioredoxin in the cytosol. L-methionine-S-oxide reductase, reversible, encoded by 555970.12.peg.1059.
- ATP [cytosol] + H2O [cytosol] + L-methionine-R-sulfoxide [extracellular space] => ADP [cytosol] + H+ [cytosol] + L-methionine-R-sulfoxide [cytosol] + phosphate [cytosol]. L-methionine R-oxide transport via ABC system, encoded by (555970.12.peg.1293 or 555970.12.peg.1102) and (555970.12.peg.1099 or 555970.12.peg.1291).
- ATP [cytosol] + H2O [cytosol] + L-methionine [extracellular space] => ADP [cytosol] + H+ [cytosol] + L-methionine [cytosol] + phosphate [cytosol]. L-methionine transport via ABC system, encoded by (555970.12.peg.1293 or 555970.12.peg.1102) and (555970.12.peg.1099 or 555970.12.peg.1291).
- Menaquinone 7 [extracellular space] => Menaquinone 7 [cytosol]. Menaquinone secretion (menaquinone 7), no gene assigned.
- H+ [extracellular space] + Mn2+ [extracellular space] => H+ [cytosol] + Mn2+ [cytosol]. manganese transport in via proton symport, encoded by 555970.12.peg.1411.
- ATP [cytosol] + H2O [cytosol] + 3-(n-Morpholino)Propanesulfonic Acid [extracellular space] => ADP [cytosol] + H+ [cytosol] + 3-(n-Morpholino)Propanesulfonic Acid [cytosol] + phosphate [cytosol]. MOPS transport via ABC system, encoded by 555970.12.peg.1032 and 555970.12.peg.1031 and 555970.12.peg.1033.
- ATP [cytosol] + H2O [cytosol] + methanesulfonate [extracellular space] => ADP [cytosol] + H+ [cytosol] + methanesulfonate [cytosol] + phosphate [cytosol]. methanesulfonate transport via ABC system (periplasm), encoded by 555970.12.peg.1032 and 555970.12.peg.1031 and 555970.12.peg.1033.
- Nicotinate [extracellular space] => Nicotinate [cytosol]. Uptake of Nicotinic Acid, no gene assigned.
- H+ [extracellular space] + Sodium [cytosol] <=> H+ [cytosol] + Sodium [extracellular space]. Sodium Proton Antiporter (H:Na Is 1:1), encoded by (555970.12.peg.1602) or 555970.12.peg.1086 or 555970.12.peg.1602.
- Ammonium [extracellular space] <=> Ammonium [cytosol]. Transport of Ammonium ion, encoded by 555970.12.peg.195.
- O2 [extracellular space] <=> O2 [cytosol]. O2 Transport (Diffusion), no gene assigned.
- H+ [extracellular space] + octadecanoate (n-C18:0) [extracellular space] => H+ [cytosol] + octadecanoate (n-C18:0) [cytosol]. Octadecanoate transport via proton symport, no gene assigned.
- octadecanoate (n-C18:0) [extracellular space] <=> octadecanoate (n-C18:0) [cytosol]. Fatty Acid Transport via Diffusion, no gene assigned.
- ATP [cytosol] + H2O [cytosol] + Lead [cytosol] => ADP [cytosol] + H+ [cytosol] + Lead [extracellular space] + phosphate [cytosol]. Lead (Pb+2) ABC transporter, encoded by 555970.12.peg.102 or 555970.12.peg.1487 or 555970.12.peg.1060.
- H+ [extracellular space] + L-phenylalanine [extracellular space] <=> H+ [cytosol] + L-phenylalanine [cytosol]. L-phenylalanine reversible transport via proton symport, encoded by 555970.12.peg.164.
- ATP [cytosol] + H2O [cytosol] + phosphate [extracellular space] => ADP [cytosol] + H+ [cytosol] + 2 phosphate [cytosol]. phosphate transport via ABC system (EC 3.6.3.27), encoded by 555970.12.peg.366 and 555970.12.peg.364 and 555970.12.peg.365 and 555970.12.peg.363.
- ATP [cytosol] + H2O [cytosol] + (R)-Pantothenate [extracellular space] => ADP [cytosol] + H+ [cytosol] + phosphate [cytosol] + (R)-Pantothenate [cytosol]. Pantothenate transport via ECF transporter, no gene assigned.
- H+ [extracellular space] + L-proline [extracellular space] <=> H+ [cytosol] + L-proline [cytosol]. L-Proline Reversible Transport via Proton Symport, no gene assigned.
- Pyridoxamine [extracellular space] <=> Pyridoxamine [cytosol]. Transport of Pyridoxamine via Diffusion, encoded by 555970.12.peg.1063.
- Pyridoxine [extracellular space] <=> Pyridoxine [cytosol]. Transport of Pyridoxine via Diffusion, encoded by 555970.12.peg.1063.
- Pyridoxal [extracellular space] <=> Pyridoxal [cytosol]. Transport of Pyridoxal, encoded by 555970.12.peg.1063.
- ATP [cytosol] + H2O [cytosol] + Raffinose [extracellular space] => ADP [cytosol] + H+ [cytosol] + phosphate [cytosol] + Raffinose [cytosol]. raffinose transport via ABC system (import), no gene assigned.
- H+ [extracellular space] + Riboflavin [extracellular space] <=> H+ [cytosol] + Riboflavin [cytosol]. riboflavin transport in via proton symport reversible, encoded by 555970.12.peg.712.
- ATP [cytosol] + H2O [cytosol] + D-ribose [extracellular space] => ADP [cytosol] + H+ [cytosol] + phosphate [cytosol] + D-ribose [cytosol]. D-ribose transport via ABC system (EC 3.6.3.17), no gene assigned.
- H+ [extracellular space] + L-serine [extracellular space] <=> H+ [cytosol] + L-serine [cytosol]. L-serine reversible transport via proton symport, no gene assigned.
- ATP [cytosol] + H2O [cytosol] + Siroheme [extracellular space] => ADP [cytosol] + H+ [cytosol] + phosphate [cytosol] + Siroheme [cytosol]. Siroheme transport via ABC system, no gene assigned.
- H+ [extracellular space] + sulfate [extracellular space] <=> H+ [cytosol] + sulfate [cytosol]. sulfate transport in via proton symport, no gene assigned.
- ATP [cytosol] + H2O [cytosol] + Spermidine [extracellular space] => ADP [cytosol] + H+ [cytosol] + phosphate [cytosol] + Spermidine [cytosol]. spermidine transport via ABC system (EC 3.6.3.31), no gene assigned.
- ATP [cytosol] + H2O [cytosol] + Stachyose [extracellular space] => ADP [cytosol] + H+ [cytosol] + phosphate [cytosol] + Stachyose [cytosol]. stachyose transport via ABC system (import), no gene assigned.
- H+ [extracellular space] + Succinate [extracellular space] <=> H+ [cytosol] + Succinate [cytosol]. succinate transport via proton symport, no gene assigned.
- H+ [extracellular space] + Sucrose [extracellular space] => H+ [cytosol] + Sucrose [cytosol]. sucrose transport in via proton symport, no gene assigned.
- ATP [cytosol] + H2O [cytosol] + sulfoacetate [extracellular space] => ADP [cytosol] + H+ [cytosol] + phosphate [cytosol] + sulfoacetate [cytosol]. sulfoacetate transport via ABC system, encoded by 555970.12.peg.1032 and 555970.12.peg.1031 and 555970.12.peg.1033.
- ATP [cytosol] + H2O [cytosol] + Taurine [extracellular space] => ADP [cytosol] + H+ [cytosol] + phosphate [cytosol] + Taurine [cytosol]. taurine transport via ABC system (EC 3.6.3.36), encoded by 555970.12.peg.1032 and 555970.12.peg.1031 and 555970.12.peg.1033.
- ATP [cytosol] + H2O [cytosol] + Thiamin [extracellular space] => ADP [cytosol] + H+ [cytosol] + phosphate [cytosol] + Thiamin [cytosol]. thiamine transport via ABC system, encoded by 555970.12.peg.732.
- H+ [extracellular space] + L-threonine [extracellular space] <=> H+ [cytosol] + L-threonine [cytosol]. L-threonine reversible transport via proton symport, no gene assigned.
- H+ [extracellular space] + L-tryptophan [extracellular space] <=> H+ [cytosol] + L-tryptophan [cytosol]. L-tryptophan reversible transport via proton symport, encoded by 555970.12.peg.164.
- H+ [extracellular space] + tetradecanoate (n-C14:0) [extracellular space] => H+ [cytosol] + tetradecanoate (n-C14:0) [cytosol]. Tetradecanoate transport via proton symport, no gene assigned.
- tetradecanoate (n-C14:0) [extracellular space] <=> tetradecanoate (n-C14:0) [cytosol]. Tetradecanoate (Transport), no gene assigned.
- H+ [extracellular space] + L-tyrosine [extracellular space] <=> H+ [cytosol] + L-tyrosine [cytosol]. L-tyrosine reversible transport via proton symport, encoded by 555970.12.peg.164.
- H+ [extracellular space] + Uridine [extracellular space] <=> H+ [cytosol] + Uridine [cytosol]. Uridine Transport in via Proton Symport Reversible, no gene assigned.
- ATP [cytosol] + H2O [cytosol] + L-valine [extracellular space] => ADP [cytosol] + H+ [cytosol] + phosphate [cytosol] + L-valine [cytosol]. L-valine transport via ABC system, encoded by (555970.12.peg.139 or 555970.12.peg.143 or 555970.12.peg.180) or 555970.12.peg.136 or 555970.12.peg.138 or 555970.12.peg.135 or 555970.12.peg.137.
- H+ [extracellular space] + L-valine [extracellular space] <=> H+ [cytosol] + L-valine [cytosol]. L-valine reversible transport via proton symport, encoded by 555970.12.peg.1058.
- H+ [extracellular space] + Xanthine [extracellular space] <=> H+ [cytosol] + Xanthine [cytosol]. xanthine transport in via proton symport, encoded by 555970.12.peg.959.
- ATP [cytosol] + H2O [cytosol] + aldehydo-D-xylose [extracellular space] => ADP [cytosol] + H+ [cytosol] + phosphate [cytosol] + aldehydo-D-xylose [cytosol]. D-xylose transport via ABC system, no gene assigned.
- aldehydo-D-xylose [extracellular space] <=> aldehydo-D-xylose [cytosol]. D-Xylose Reversible Transport, encoded by 555970.12.peg.1585.
- ATP [cytosol] + H2O [cytosol] + Zinc [extracellular space] => ADP [cytosol] + H+ [cytosol] + phosphate [cytosol] + Zinc [cytosol]. zinc transport via ABC system (EC 3.6.3.5), encoded by 555970.12.peg.1004 and (555970.12.peg.1002 or 555970.12.peg.368) and 555970.12.peg.1005.
- Chloride [extracellular space] <=> Chloride [cytosol]. Major Facilitator(MFS) TCDB:2.A.1.14.6, encoded by 555970.12.peg.1091.
- ATP [cytosol] + Cu2+ [extracellular space] + H2O [cytosol] => ADP [cytosol] + Cu2+ [cytosol] + H+ [cytosol] + phosphate [cytosol]. Copper transport via ABC system (EC 3.6.3.4), encoded by 555970.12.peg.102 or 555970.12.peg.1487 or 555970.12.peg.1060.
- ATP [cytosol] + Cu2+ [cytosol] + H2O [cytosol] => ADP [cytosol] + Cu2+ [extracellular space] + H+ [cytosol] + phosphate [cytosol]. Copper export via ATPase (EC 3.6.3, 3.6.3.4), encoded by 555970.12.peg.102 or 555970.12.peg.1487 or 555970.12.peg.1060.
- ATP [cytosol] + H2O [cytosol] + magnesium [extracellular space] => ADP [cytosol] + H+ [cytosol] + magnesium [cytosol] + phosphate [cytosol]. magnesium transport via ABC system (EC 3.6.3.2), no gene assigned.
- magnesium [cytosol] <=> magnesium [extracellular space]. magnesium transport in/out via permease (no H+), encoded by 555970.12.peg.770.

Genes: 555970.12.peg.1301, 555970.12.peg.1209, 555970.12.peg.1595, 555970.12.peg.1575, 555970.12.peg.1597, 555970.12.peg.1596, 555970.12.peg.329, 555970.12.peg.1032, 555970.12.peg.1031, 555970.12.peg.1033, 555970.12.peg.102, 555970.12.peg.1487, 555970.12.peg.1060, 555970.12.peg.770, 555970.12.peg.1050, 555970.12.peg.1286, 555970.12.peg.1498, 555970.12.peg.367, 555970.12.peg.139, 555970.12.peg.143, 555970.12.peg.180, 555970.12.peg.136, 555970.12.peg.138, 555970.12.peg.137, 555970.12.peg.135, 555970.12.peg.1058, 555970.12.peg.754, 555970.12.peg.755, 555970.12.peg.1284, 555970.12.peg.1609, 555970.12.peg.1567, 555970.12.peg.528, 555970.12.peg.1566, 555970.12.peg.1565, 555970.12.peg.530, 555970.12.peg.1293, 555970.12.peg.1102, 555970.12.peg.1099, 555970.12.peg.1291, 555970.12.peg.1059, 555970.12.peg.1411, 555970.12.peg.1602, 555970.12.peg.1086, 555970.12.peg.195, 555970.12.peg.164, 555970.12.peg.366, 555970.12.peg.364, 555970.12.peg.365, 555970.12.peg.363, 555970.12.peg.1063, 555970.12.peg.712, 555970.12.peg.732, 555970.12.peg.959, 555970.12.peg.1585, 555970.12.peg.1004, 555970.12.peg.1002, 555970.12.peg.368, 555970.12.peg.1005, 555970.12.peg.1298, 555970.12.peg.1091

Subsystem: Transport, extracellular